Transport, periplasmatic in Escherichia coli E110019 (part 4 of 6)
Subsystem of AGORA2 Escherichia coli E110019, a genome-scale metabolic model of Escherichia coli E110019, version 2.01. It holds 1127 reactions.

reaction | equation | compartment | EC | gene rule | PMID
GLYASPabcpp: Glycyl-L-aspartate transport via ABC system, periplasmatic | ATP [cytosol] + Glycyl-L-aspartate [periplasm] + H2O [cytosol] => ADP [cytosol] + Glycyl-L-aspartate [cytosol] + H+ [cytosol] + phosphate [cytosol] | several | - | - | -
GLYBtex: glycine betaine diffusion extracellular to periplasm | glycine betaine [extracellular space] <=> glycine betaine [periplasm] | several | - | - | -
GLYBabcpp: Glycine betaine transport via ABC system, periplasmatic | ATP [cytosol] + glycine betaine [periplasm] + H2O [cytosol] => ADP [cytosol] + glycine betaine [cytosol] + H+ [cytosol] + phosphate [cytosol] | several | - | - | -
GLYBt2rpp: Glycine betaine transport via proton symport, reversible, periplasmatic | glycine betaine [periplasm] + H+ [periplasm] <=> glycine betaine [cytosol] + H+ [cytosol] | several | - | - | -
GLYC3Ptex: Glycerol 3-phosphate diffusion extracellular to periplasm | Glycerol 3-phosphate [extracellular space] <=> Glycerol 3-phosphate [periplasm] | several | - | - | -
GLYC3Pabcpp: sn-Glycerol 3-phosphate transport via ABC system, periplasmatic | ATP [cytosol] + Glycerol 3-phosphate [periplasm] + H2O [cytosol] => ADP [cytosol] + Glycerol 3-phosphate [cytosol] + H+ [cytosol] + phosphate [cytosol] | several | 3.6.3.20 | - | -
GLYC3Ptipp: glycerol-3-phosphate transport in via proton symport irreversible, periplasmatic | Glycerol 3-phosphate [periplasm] + H+ [periplasm] => Glycerol 3-phosphate [cytosol] + H+ [cytosol] | several | - | - | -
GLYCLTtex: glycolate diffusion extracellular to periplasm | glycolate [extracellular space] <=> glycolate [periplasm] | several | - | - | -
GLYCLTt2rpp: glycolate transport via proton symport, reversible, periplasmatic | glycolate [periplasm] + H+ [periplasm] <=> glycolate [cytosol] + H+ [cytosol] | several | - | - | -
GLYCYStex: Gly-Cys diffusion extracellular to periplasm | Gly-Cys [extracellular space] <=> Gly-Cys [periplasm] | several | - | - | -
GLYCYSabcpp: Gly-Cys ABC transporter, periplasmatic | ATP [cytosol] + Gly-Cys [periplasm] + H2O [cytosol] => ADP [cytosol] + Gly-Cys [cytosol] + H+ [cytosol] + phosphate [cytosol] | several | - | - | -
GLYCtex: Glycerol diffusion extracellular to periplasm | Glycerol [extracellular space] <=> Glycerol [periplasm] | several | - | - | -
GLYCtpp: Glycerol Transport via Channel, periplasmatic | Glycerol [cytosol] <=> Glycerol [periplasm] | several | - | - | -
GLYGLNtex: Glycyl-L-glutamine diffusion extracellular to periplasm | Glycyl-L-glutamine [extracellular space] <=> Glycyl-L-glutamine [periplasm] | several | - | - | -
GLYGLNabcpp: Glycyl-L-glutamine transport via ABC system, periplasmatic | ATP [cytosol] + Glycyl-L-glutamine [periplasm] + H2O [cytosol] => ADP [cytosol] + Glycyl-L-glutamine [cytosol] + H+ [cytosol] + phosphate [cytosol] | several | - | - | -
GLYGLUtex: Glycyl-L-glutamate diffusion extracellular to periplasm | Glycyl-L-glutamate [extracellular space] <=> Glycyl-L-glutamate [periplasm] | several | - | - | -
GLYGLUabcpp: Glycyl-L-glutamate transport via ABC system, periplasmatic | ATP [cytosol] + Glycyl-L-glutamate [periplasm] + H2O [cytosol] => ADP [cytosol] + Glycyl-L-glutamate [cytosol] + H+ [cytosol] + phosphate [cytosol] | several | - | - | -
GLYLEUtex: Glycylleucine diffusion extracellular to periplasm | Glycylleucine [extracellular space] <=> Glycylleucine [periplasm] | several | - | - | -
GLYLEUPEPT1tcpp: Transport of Glycylleucine by the Apical Pept1 Amino Acid Transporters, periplasmatic | Glycylleucine [periplasm] + H+ [periplasm] => Glycylleucine [cytosol] + H+ [cytosol] | several | - | - | -
GLYMETtex: Glycyl-L-methionine diffusion extracellular to periplasm | Glycyl-L-methionine [extracellular space] <=> Glycyl-L-methionine [periplasm] | several | - | - | -
GLYMETabcpp: Glycyl-L-methionine transport via ABC system, periplasmatic | ATP [cytosol] + Glycyl-L-methionine [periplasm] + H2O [cytosol] => ADP [cytosol] + Glycyl-L-methionine [cytosol] + H+ [cytosol] + phosphate [cytosol] | several | - | - | -
GLYPHEtex: Glycylphenylalanine diffusion extracellular to periplasm | Glycylphenylalanine [extracellular space] <=> Glycylphenylalanine [periplasm] | several | - | - | -
GLYPHEabcpp: Glycyl-L-phenylalanine transport via ABC system, periplasmatic | ATP [cytosol] + Glycylphenylalanine [periplasm] + H2O [cytosol] => ADP [cytosol] + Glycylphenylalanine [cytosol] + H+ [cytosol] + phosphate [cytosol] | several | - | - | -
GLYPROtex: Glycylproline diffusion extracellular to periplasm | Glycylproline [extracellular space] <=> Glycylproline [periplasm] | several | - | - | -
GLYPROabcpp: Glycyl-L-proline transport via ABC system, periplasmatic | ATP [cytosol] + Glycylproline [periplasm] + H2O [cytosol] => ADP [cytosol] + Glycylproline [cytosol] + H+ [cytosol] + phosphate [cytosol] | several | - | - | -
GLYTYRtex: Glycyl-L-tyrosine diffusion extracellular to periplasm | Glycyl-L-tyrosine [extracellular space] <=> Glycyl-L-tyrosine [periplasm] | several | - | - | -
GLYTYRabcpp: Glycyl-L-tyrosine transport via ABC system, periplasmatic | ATP [cytosol] + Glycyl-L-tyrosine [periplasm] + H2O [cytosol] => ADP [cytosol] + Glycyl-L-tyrosine [cytosol] + H+ [cytosol] + phosphate [cytosol] | several | - | - | -
GLYtex: Glycine diffusion extracellular to periplasm | Glycine [extracellular space] <=> Glycine [periplasm] | several | - | - | -
GLYt2rpp: Glycine Reversible Transport via Proton Symport, periplasmatic | Glycine [periplasm] + H+ [periplasm] <=> Glycine [cytosol] + H+ [cytosol] | several | - | - | -
GMFL_GLCtex: Gemfibrozil 1-O-Beta-Glucuronide diffusion extracellular to periplasm | Gemfibrozil 1-O-Beta-Glucuronide [extracellular space] <=> Gemfibrozil 1-O-Beta-Glucuronide [periplasm] | several | - | - | -
GMFL_GLCt2pp: Glucuronate transport in via proton symport Gemfibrozil 1-O-Beta-Glucuronide, periplasmatic | Gemfibrozil 1-O-Beta-Glucuronide [periplasm] + H+ [periplasm] => Gemfibrozil 1-O-Beta-Glucuronide [cytosol] + H+ [cytosol] | several | - | - | -
GMFL_MIII_GLCtex: M3 Glucuronide diffusion extracellular to periplasm | M3 Glucuronide [extracellular space] <=> M3 Glucuronide [periplasm] | several | - | - | -
GMFL_MIII_GLCt2pp: Glucuronate transport in via proton symport M3 Glucuronide, periplasmatic | M3 Glucuronide [periplasm] + H+ [periplasm] => M3 Glucuronide [cytosol] + H+ [cytosol] | several | - | - | -
GMFL_MIIItepp: beta-glucuronidase reaction product export Gemfibrozil M3 (Benzoic Acid Metabolite), periplasmatic | Gemfibrozil M3 (Benzoic Acid Metabolite) [cytosol] => Gemfibrozil M3 (Benzoic Acid Metabolite) [periplasm] | several | - | - | -
GMFL_MIIItex: Gemfibrozil M3 (Benzoic Acid Metabolite) diffusion extracellular to periplasm | Gemfibrozil M3 (Benzoic Acid Metabolite) [extracellular space] <=> Gemfibrozil M3 (Benzoic Acid Metabolite) [periplasm] | several | - | - | -
GMFL_MII_GLCtex: M2 Glucuronide diffusion extracellular to periplasm | M2 Glucuronide [extracellular space] <=> M2 Glucuronide [periplasm] | several | - | - | -
GMFL_MII_GLCt2pp: Glucuronate transport in via proton symport M2 Glucuronide, periplasmatic | M2 Glucuronide [periplasm] + H+ [periplasm] => M2 Glucuronide [cytosol] + H+ [cytosol] | several | - | - | -
GMFL_MIItepp: beta-glucuronidase reaction product export Gemfibrozil M2 (Benzyl Alcohol Metabolite), periplasmatic | Gemfibrozil M2 (Benzyl Alcohol Metabolite) [cytosol] => Gemfibrozil M2 (Benzyl Alcohol Metabolite) [periplasm] | several | - | - | -
GMFL_MIItex: Gemfibrozil M2 (Benzyl Alcohol Metabolite) diffusion extracellular to periplasm | Gemfibrozil M2 (Benzyl Alcohol Metabolite) [extracellular space] <=> Gemfibrozil M2 (Benzyl Alcohol Metabolite) [periplasm] | several | - | - | -
GMFL_MI_GLCtex: M1 Glucuronide diffusion extracellular to periplasm | M1 Glucuronide [extracellular space] <=> M1 Glucuronide [periplasm] | several | - | - | -
GMFL_MI_GLCt2pp: Glucuronate transport in via proton symport M1 Glucuronide, periplasmatic | M1 Glucuronide [periplasm] + H+ [periplasm] => M1 Glucuronide [cytosol] + H+ [cytosol] | several | - | - | -
GMFL_MItepp: beta-glucuronidase reaction product export Gemfibrozil M1 (4-Ring Hydroxylated Metabolite), periplasmatic | Gemfibrozil M1 (4-Ring Hydroxylated Metabolite) [cytosol] => Gemfibrozil M1 (4-Ring Hydroxylated Metabolite) [periplasm] | several | - | - | -
GMFL_MItex: Gemfibrozil M1 (4-Ring Hydroxylated Metabolite) diffusion extracellular to periplasm | Gemfibrozil M1 (4-Ring Hydroxylated Metabolite) [extracellular space] <=> Gemfibrozil M1 (4-Ring Hydroxylated Metabolite) [periplasm] | several | - | - | -
GMFLtepp: beta-glucuronidase reaction product export Gemfibrozil, periplasmatic | Gemfibrozil [cytosol] => Gemfibrozil [periplasm] | several | - | - | -
GMFLtex: Gemfibrozil diffusion extracellular to periplasm | Gemfibrozil [extracellular space] <=> Gemfibrozil [periplasm] | several | - | - | -
GSNtex: Guanosine diffusion extracellular to periplasm | Guanosine [extracellular space] <=> Guanosine [periplasm] | several | - | - | -
GSNt2rpp: Guanosine Transport in via Proton Symport Reversible, periplasmatic | Guanosine [periplasm] + H+ [periplasm] <=> Guanosine [cytosol] + H+ [cytosol] | several | - | - | -
GTACMPtex: glucuronide-thiomethyl-acetaminophen conjugate diffusion extracellular to periplasm | glucuronide-thiomethyl-acetaminophen conjugate [extracellular space] <=> glucuronide-thiomethyl-acetaminophen conjugate [periplasm] | several | - | - | -
GTACMPt2pp: Glucuronate transport in via proton symport glucuronide-thiomethyl-acetaminophen conjugate, periplasmatic | glucuronide-thiomethyl-acetaminophen conjugate [periplasm] + H+ [periplasm] => glucuronide-thiomethyl-acetaminophen conjugate [cytosol] + H+ [cytosol] | several | - | - | -
H2Otex: Water diffusion extracellular to periplasm | H2O [extracellular space] <=> H2O [periplasm] | several | - | - | -
H2Otpp: H2O Transport via Diffusion, periplasmatic | H2O [periplasm] <=> H2O [cytosol] | several | - | - | -
H2tdpp: hydrogen transport, periplasmatic | Hydrogen [cytosol] <=> Hydrogen [periplasm] | several | - | - | -
H2tex: Hydrogen diffusion extracellular to periplasm | Hydrogen [extracellular space] <=> Hydrogen [periplasm] | several | - | - | -
HDCAtex: Hexadecanoate (n-C16:0) diffusion extracellular to periplasm | Hexadecanoate (n-C16:0) [extracellular space] <=> Hexadecanoate (n-C16:0) [periplasm] | several | - | - | -
HDCAt2pp: Hexadecanoate transport via proton symport, periplasmatic | H+ [periplasm] + Hexadecanoate (n-C16:0) [periplasm] => H+ [cytosol] + Hexadecanoate (n-C16:0) [cytosol] | several | - | - | -
HEXStex: hexanesulfonate diffusion extracellular to periplasm | hexanesulfonate [extracellular space] <=> hexanesulfonate [periplasm] | several | - | - | -
HEXSabcpp: hexanesulfonate transport via ABC system, periplasmatic | ATP [cytosol] + H2O [cytosol] + hexanesulfonate [periplasm] => ADP [cytosol] + H+ [cytosol] + hexanesulfonate [cytosol] + phosphate [cytosol] | several | - | - | -
HG2abcpp: Mercury (Hg+2) ABC transporter, periplasmatic | ATP [cytosol] + H2O [cytosol] + Hg2+ [cytosol] => ADP [cytosol] + H+ [cytosol] + Hg2+ [periplasm] + phosphate [cytosol] | several | - | - | -
HG2tex: Hg2+ diffusion extracellular to periplasm | Hg2+ [extracellular space] <=> Hg2+ [periplasm] | several | - | - | -
HIS_Ltex: L-histidine diffusion extracellular to periplasm | L-histidine [extracellular space] <=> L-histidine [periplasm] | several | - | - | -
HISabcpp: L-histidine transport via ABC system, periplasmatic | ATP [cytosol] + H2O [cytosol] + L-histidine [periplasm] => ADP [cytosol] + H+ [cytosol] + L-histidine [cytosol] + phosphate [cytosol] | several | 3.6.3.21 | - | -
HISt2rpp: L-histidine reversible transport via proton symport, periplasmatic | H+ [periplasm] + L-histidine [periplasm] <=> H+ [cytosol] + L-histidine [cytosol] | several | - | - | -
HST_37_DIGLCtex: Hesperetin 3,7-Diglucuronide diffusion extracellular to periplasm | Hesperetin 3,7-Diglucuronide [extracellular space] <=> Hesperetin 3,7-Diglucuronide [periplasm] | several | - | - | -
HST_37_DIGLCt2pp: Glucuronate transport in via proton symport Hesperetin 3 7-Diglucuronide, periplasmatic | H+ [periplasm] + Hesperetin 3,7-Diglucuronide [periplasm] => H+ [cytosol] + Hesperetin 3,7-Diglucuronide [cytosol] | several | - | - | -
HST_3GLC_7Stex: Hesperetin 3-O-Glucuronide 7-Sulfate diffusion extracellular to periplasm | Hesperetin 3-O-Glucuronide 7-Sulfate [extracellular space] <=> Hesperetin 3-O-Glucuronide 7-Sulfate [periplasm] | several | - | - | -
HST_3GLC_7St2pp: Glucuronate transport in via proton symport Hesperetin 3-O-Glucuronide 7-Sulfate, periplasmatic | H+ [periplasm] + Hesperetin 3-O-Glucuronide 7-Sulfate [periplasm] => H+ [cytosol] + Hesperetin 3-O-Glucuronide 7-Sulfate [cytosol] | several | - | - | -
HST_3_GLCtex: Hesperetin 3-O-Glucuronide (Aglycone Of Hesperidin) diffusion extracellular to periplasm | Hesperetin 3-O-Glucuronide (Aglycone Of Hesperidin) [extracellular space] <=> Hesperetin 3-O-Glucuronide (Aglycone Of Hesperidin) [periplasm] | several | - | - | -
HST_3_GLCt2pp: Glucuronate transport in via proton symport Hesperetin 3-O-Glucuronide (Aglycone Of Hesperidin), periplasmatic | H+ [periplasm] + Hesperetin 3-O-Glucuronide (Aglycone Of Hesperidin) [periplasm] => H+ [cytosol] + Hesperetin 3-O-Glucuronide (Aglycone Of Hesperidin) [cytosol] | several | - | - | -
HST_3_GLCtepp: beta-glucuronidase reaction product export Hesperetin 3-O-Glucuronide (Aglycone Of Hesperidin), periplasmatic | Hesperetin 3-O-Glucuronide (Aglycone Of Hesperidin) [cytosol] => Hesperetin 3-O-Glucuronide (Aglycone Of Hesperidin) [periplasm] | several | - | - | -
HST_3_Stepp: beta-glucuronidase reaction product export Hesperetin 3-O-Sulfate, periplasmatic | Hesperetin 3-O-Sulfate [cytosol] => Hesperetin 3-O-Sulfate [periplasm] | several | - | - | -
HST_3_Stex: Hesperetin 3-O-Sulfate diffusion extracellular to periplasm | Hesperetin 3-O-Sulfate [extracellular space] <=> Hesperetin 3-O-Sulfate [periplasm] | several | - | - | -
HST_7GLC_3Stex: Hesperetin 7-O-Glucuronide 3-Sulfate diffusion extracellular to periplasm | Hesperetin 7-O-Glucuronide 3-Sulfate [extracellular space] <=> Hesperetin 7-O-Glucuronide 3-Sulfate [periplasm] | several | - | - | -
HST_7GLC_3St2pp: Glucuronate transport in via proton symport Hesperetin 7-O-Glucuronide 3-Sulfate, periplasmatic | H+ [periplasm] + Hesperetin 7-O-Glucuronide 3-Sulfate [periplasm] => H+ [cytosol] + Hesperetin 7-O-Glucuronide 3-Sulfate [cytosol] | several | - | - | -
HST_7_GLCtex: Hesperetin 7-O-Glucuronide (Aglycone Of Hesperidin) diffusion extracellular to periplasm | Hesperetin 7-O-Glucuronide (Aglycone Of Hesperidin) [extracellular space] <=> Hesperetin 7-O-Glucuronide (Aglycone Of Hesperidin) [periplasm] | several | - | - | -
HST_7_GLCt2pp: Glucuronate transport in via proton symport Hesperetin 7-O-Glucuronide (Aglycone Of Hesperidin), periplasmatic | H+ [periplasm] + Hesperetin 7-O-Glucuronide (Aglycone Of Hesperidin) [periplasm] => H+ [cytosol] + Hesperetin 7-O-Glucuronide (Aglycone Of Hesperidin) [cytosol] | several | - | - | -
HST_7_GLCtepp: beta-glucuronidase reaction product export Hesperetin 7-O-Glucuronide (Aglycone Of Hesperidin), periplasmatic | Hesperetin 7-O-Glucuronide (Aglycone Of Hesperidin) [cytosol] => Hesperetin 7-O-Glucuronide (Aglycone Of Hesperidin) [periplasm] | several | - | - | -
HST_7_Stepp: beta-glucuronidase reaction product export Hesperetin 7-O-Sulfate, periplasmatic | Hesperetin 7-O-Sulfate [cytosol] => Hesperetin 7-O-Sulfate [periplasm] | several | - | - | -
HST_7_Stex: Hesperetin 7-O-Sulfate diffusion extracellular to periplasm | Hesperetin 7-O-Sulfate [extracellular space] <=> Hesperetin 7-O-Sulfate [periplasm] | several | - | - | -
HSTtepp: beta-glucuronidase reaction product export Hesperetin, periplasmatic | Hesperetin [cytosol] => Hesperetin [periplasm] | several | - | - | -
HSTtex: Hesperetin diffusion extracellular to periplasm | Hesperetin [extracellular space] <=> Hesperetin [periplasm] | several | - | - | -
HXANtex: Hypoxanthine diffusion extracellular to periplasm | Hypoxanthine [extracellular space] <=> Hypoxanthine [periplasm] | several | - | - | -
HYXNtipp: Hypoxanthine transport irreversible, periplasmatic | Hypoxanthine [periplasm] => Hypoxanthine [cytosol] | several | - | - | -
Htex: proton diffusion extracellular to periplasm | H+ [extracellular space] <=> H+ [periplasm] | several | - | - | -
IBUPGLUCtex: ibuprofen acyl glucuronide diffusion extracellular to periplasm | ibuprofen acyl glucuronide [extracellular space] <=> ibuprofen acyl glucuronide [periplasm] | several | - | - | -
IBUPGLUCt2pp: Glucuronate transport in via proton symport ibuprofen acyl glucuronide, periplasmatic | H+ [periplasm] + ibuprofen acyl glucuronide [periplasm] => H+ [cytosol] + ibuprofen acyl glucuronide [cytosol] | several | - | - | -
IBUP_Stepp: beta-glucuronidase reaction product export ibuprofen-S, periplasmatic | ibuprofen-S [cytosol] => ibuprofen-S [periplasm] | several | - | - | -
IBUP_Stex: ibuprofen-S diffusion extracellular to periplasm | ibuprofen-S [extracellular space] <=> ibuprofen-S [periplasm] | several | - | - | -
IDON_Ltex: L-Idonate diffusion extracellular to periplasm | L-Idonate [extracellular space] <=> L-Idonate [periplasm] | several | - | - | -
IDONt2rpp: L-idonate transport via proton symport, reversible, periplasmatic | H+ [periplasm] + L-Idonate [periplasm] <=> H+ [cytosol] + L-Idonate [cytosol] | several | 3.6.3 | - | -
ILE_Ltex: L-isoleucine diffusion extracellular to periplasm | L-isoleucine [extracellular space] <=> L-isoleucine [periplasm] | several | - | - | -
ILEabcpp: L-isoleucine transport via ABC system, periplasmatic | ATP [cytosol] + H2O [cytosol] + L-isoleucine [periplasm] => ADP [cytosol] + H+ [cytosol] + L-isoleucine [cytosol] + phosphate [cytosol] | several | - | - | -
ILEt2rpp: L-isoleucine reversible transport via proton symport, periplasmatic | H+ [periplasm] + L-isoleucine [periplasm] <=> H+ [cytosol] + L-isoleucine [cytosol] | several | - | - | -
IMN_GLCtex: Indomethacin Glucuronide diffusion extracellular to periplasm | Indomethacin Glucuronide [extracellular space] <=> Indomethacin Glucuronide [periplasm] | several | - | - | -
IMN_GLCt2pp: Glucuronate transport in via proton symport Indomethacin Glucuronide, periplasmatic | H+ [periplasm] + Indomethacin Glucuronide [periplasm] => H+ [cytosol] + Indomethacin Glucuronide [cytosol] | several | - | - | -
IMNtepp: beta-glucuronidase reaction product export Indomethacin, periplasmatic | Indomethacin [cytosol] => Indomethacin [periplasm] | several | - | - | -
IMNtex: Indomethacin diffusion extracellular to periplasm | Indomethacin [extracellular space] <=> Indomethacin [periplasm] | several | - | - | -
IND3ACtex: indole-3-acetate diffusion extracellular to periplasm | indole-3-acetate [extracellular space] <=> indole-3-acetate [periplasm] | several | - | - | -
IND3ACt2rpp: Indole-3-acetate transport in via proton symport reversible, periplasmatic | H+ [periplasm] + indole-3-acetate [periplasm] <=> H+ [cytosol] + indole-3-acetate [cytosol] | several | - | - | -
INDOLEtex: Indole diffusion extracellular to periplasm | Indole [extracellular space] <=> Indole [periplasm] | several | - | - | -
INDOLEt2rpp: Indole transport via proton symport, reversible, periplasmatic | H+ [periplasm] + Indole [periplasm] <=> H+ [cytosol] + Indole [cytosol] | several | - | - | -
INStex: Inosine diffusion extracellular to periplasm | Inosine [extracellular space] <=> Inosine [periplasm] | several | - | - | -
INSt2pp: Inosine Transport in via Proton Symport, Reversible, periplasmatic | H+ [periplasm] + Inosine [periplasm] <=> H+ [cytosol] + Inosine [cytosol] | several | - | - | -
INV_M1tex: Indanyl Glucuronide M1 diffusion extracellular to periplasm | Indanyl Glucuronide M1 [extracellular space] <=> Indanyl Glucuronide M1 [periplasm] | several | - | - | -
INV_M1t2pp: Glucuronate transport in via proton symport Indanyl Glucuronide M1, periplasmatic | H+ [periplasm] + Indanyl Glucuronide M1 [periplasm] => H+ [cytosol] + Indanyl Glucuronide M1 [cytosol] | several | - | - | -
INVtepp: beta-glucuronidase reaction product export Indinavir, periplasmatic | Indinavir [cytosol] => Indinavir [periplasm] | several | - | - | -
INVtex: Indinavir diffusion extracellular to periplasm | Indinavir [extracellular space] <=> Indinavir [periplasm] | several | - | - | -
ISETACtex: Isethionic acid diffusion extracellular to periplasm | Isethionic acid [extracellular space] <=> Isethionic acid [periplasm] | several | - | - | -
ISETACabcpp: isethionate transport via ABC system, periplasmatic | ATP [cytosol] + H2O [cytosol] + Isethionic acid [periplasm] => ADP [cytosol] + H+ [cytosol] + Isethionic acid [cytosol] + phosphate [cytosol] | several | - | - | -
ISNZDtex: Isoniazid diffusion extracellular to periplasm | Isoniazid [extracellular space] <=> Isoniazid [periplasm] | several | - | - | -
ISNZDppp: Isoniazid permease, periplasmatic | Isoniazid [periplasm] <=> Isoniazid [cytosol] | several | - | - | -
ISOSORBIDE_5MN_GLCtex: Isosorbide 5-Mononitrate 2-Beta-D-Glucuronide diffusion extracellular to periplasm | Isosorbide 5-Mononitrate 2-Beta-D-Glucuronide [extracellular space] <=> Isosorbide 5-Mononitrate 2-Beta-D-Glucuronide [periplasm] | several | - | - | -
ISOSORBIDE_5MN_GLCt2pp: Glucuronate transport in via proton symport Isosorbide 5-Mononitrate 2-Beta-D-Glucuronide, periplasmatic | H+ [periplasm] + Isosorbide 5-Mononitrate 2-Beta-D-Glucuronide [periplasm] => H+ [cytosol] + Isosorbide 5-Mononitrate 2-Beta-D-Glucuronide [cytosol] | several | - | - | -
ISOSORBIDE_5MNtepp: beta-glucuronidase reaction product export Isosorbide 5-Mononitrate, periplasmatic | Isosorbide 5-Mononitrate [cytosol] => Isosorbide 5-Mononitrate [periplasm] | several | - | - | -
ISOSORBIDE_5MNtex: Isosorbide 5-Mononitrate  diffusion extracellular to periplasm | Isosorbide 5-Mononitrate [extracellular space] <=> Isosorbide 5-Mononitrate [periplasm] | several | - | - | -
KPROFEN_GLCtex: Ketoprofen Glucuronide diffusion extracellular to periplasm | Ketoprofen Glucuronide [extracellular space] <=> Ketoprofen Glucuronide [periplasm] | several | - | - | -
KPROFEN_GLCt2pp: Glucuronate transport in via proton symport Ketoprofen Glucuronide, periplasmatic | H+ [periplasm] + Ketoprofen Glucuronide [periplasm] => H+ [cytosol] + Ketoprofen Glucuronide [cytosol] | several | - | - | -
KPROFENtepp: beta-glucuronidase reaction product export Ketoprofen (2-(3-Benzoylphenyl)Propionic Acid), periplasmatic | Ketoprofen (2-(3-Benzoylphenyl)Propionic Acid) [cytosol] => Ketoprofen (2-(3-Benzoylphenyl)Propionic Acid) [periplasm] | several | - | - | -
KPROFENtex: Ketoprofen (2-(3-Benzoylphenyl)Propionic Acid) diffusion extracellular to periplasm | Ketoprofen (2-(3-Benzoylphenyl)Propionic Acid) [extracellular space] <=> Ketoprofen (2-(3-Benzoylphenyl)Propionic Acid) [periplasm] | several | - | - | -
Ktex: potassium diffusion extracellular to periplasm | potassium [extracellular space] <=> potassium [periplasm] | several | - | - | -
Kt1rpp: potassium transport via uniport reversible (facilitated diffusion), periplasmatic | potassium [periplasm] <=> potassium [cytosol] | several | - | - | -
Kt3pp: potassium proton antiporter irreversible, periplasmatic | H+ [periplasm] + potassium [cytosol] => H+ [cytosol] + potassium [periplasm] | several | - | - | -
LACTLtex: Lactulose diffusion extracellular to periplasm | Lactulose [extracellular space] <=> Lactulose [periplasm] | several | - | - | -
LACTLtpp: Lactulose transport via proton symport, periplasmatic | H+ [periplasm] + Lactulose [periplasm] <=> H+ [cytosol] + Lactulose [cytosol] | several | - | - | -
LAC_Dtex: D-lactate diffusion extracellular to periplasm | D-lactate [extracellular space] <=> D-lactate [periplasm] | several | - | - | -
D_LACt2pp: D-Lactate Transport via Proton Symport, periplasmatic | H+ [periplasm] + D-lactate [periplasm] <=> H+ [cytosol] + D-lactate [cytosol] | several | - | - | -
LAC_Ltex: L-lactate diffusion extracellular to periplasm | L-lactate [extracellular space] <=> L-lactate [periplasm] | several | - | - | -
L_LACt2rpp: L-Lactate Reversible Transport via Proton Symport, periplasmatic | H+ [periplasm] + L-lactate [periplasm] <=> H+ [cytosol] + L-lactate [cytosol] | several | - | - | -
LCTStex: Lactose diffusion extracellular to periplasm | Lactose [extracellular space] <=> Lactose [periplasm] | several | - | - | -
LCTSabcpp: lactose transport via ABC system (import), periplasmatic | ATP [cytosol] + H2O [cytosol] + Lactose [periplasm] => ADP [cytosol] + H+ [cytosol] + Lactose [cytosol] + phosphate [cytosol] | several | - | - | -
LCYSTtex: L-cysteate(1-) diffusion extracellular to periplasm | L-cysteate(1-) [extracellular space] <=> L-cysteate(1-) [periplasm] | several | - | - | -
LCYSTabcpp: L-cysteate transport via ABC system, periplasmatic | L-cysteate(1-) [periplasm] + ATP [cytosol] + H2O [cytosol] => L-cysteate(1-) [cytosol] + ADP [cytosol] + H+ [cytosol] + phosphate [cytosol] | several | - | - | -
LEU_Ltex: L-leucine diffusion extracellular to periplasm | L-leucine [extracellular space] <=> L-leucine [periplasm] | several | - | - | -
LEUabcpp: L-leucine transport via ABC system, periplasmatic | ATP [cytosol] + H2O [cytosol] + L-leucine [periplasm] => ADP [cytosol] + H+ [cytosol] + L-leucine [cytosol] + phosphate [cytosol] | several | - | - | -
LEUt2rpp: L-leucine reversible transport via proton symport, periplasmatic | H+ [periplasm] + L-leucine [periplasm] <=> H+ [cytosol] + L-leucine [cytosol] | several | - | - | -
LST4EXPtepp: beta-glucuronidase reaction product export Losartan-E3174/ losartan-M6, periplasmatic | Losartan-E3174/ losartan-M6 [cytosol] => Losartan-E3174/ losartan-M6 [periplasm] | several | - | - | -
LST4EXPtex: Losartan-E3174/ losartan-M6 diffusion extracellular to periplasm | Losartan-E3174/ losartan-M6 [extracellular space] <=> Losartan-E3174/ losartan-M6 [periplasm] | several | - | - | -
LSTN1GLUCtex: Losartan-N1-glucuronide diffusion extracellular to periplasm | Losartan-N1-glucuronide [extracellular space] <=> Losartan-N1-glucuronide [periplasm] | several | - | - | -
LSTN1GLUCt2pp: Glucuronate transport in via proton symport Losartan-N1-glucuronide, periplasmatic | H+ [periplasm] + Losartan-N1-glucuronide [periplasm] => H+ [cytosol] + Losartan-N1-glucuronide [cytosol] | several | - | - | -
LSTNM4tex: Losartan-M4 (glucuronide derivative) diffusion extracellular to periplasm | Losartan-M4 (glucuronide derivative) [extracellular space] <=> Losartan-M4 (glucuronide derivative) [periplasm] | several | - | - | -
LSTNM4t2pp: Glucuronate transport in via proton symport Losartan-M4 (glucuronide derivative), periplasmatic | H+ [periplasm] + Losartan-M4 (glucuronide derivative) [periplasm] => H+ [cytosol] + Losartan-M4 (glucuronide derivative) [cytosol] | several | - | - | -
LSTNM7tex: Losartan-N2-glucuronide / Losartan-M7 diffusion extracellular to periplasm | Losartan-N2-glucuronide / Losartan-M7 [extracellular space] <=> Losartan-N2-glucuronide / Losartan-M7 [periplasm] | several | - | - | -
LSTNM7t2pp: Glucuronate transport in via proton symport Losartan-N2-glucuronide / Losartan-M7, periplasmatic | H+ [periplasm] + Losartan-N2-glucuronide / Losartan-M7 [periplasm] => H+ [cytosol] + Losartan-N2-glucuronide / Losartan-M7 [cytosol] | several | - | - | -
LSTNtepp: beta-glucuronidase reaction product export Losartan, periplasmatic | Losartan [cytosol] => Losartan [periplasm] | several | - | - | -
LSTNtex: Losartan diffusion extracellular to periplasm | Losartan [extracellular space] <=> Losartan [periplasm] | several | - | - | -
M01989tex: Glycodeoxycholic Acid diffusion extracellular to periplasm | Glycodeoxycholic Acid [extracellular space] <=> Glycodeoxycholic Acid [periplasm] | several | - | - | -
MALTHXtex: Maltohexaose diffusion extracellular to periplasm | Maltohexaose [extracellular space] <=> Maltohexaose [periplasm] | several | - | - | -
MALTHXabcpp: maltohexaose transport via ABC system, periplasmatic | ATP [cytosol] + H2O [cytosol] + Maltohexaose [periplasm] => ADP [cytosol] + H+ [cytosol] + Maltohexaose [cytosol] + phosphate [cytosol] | several | - | - | -
MALTTRtex: maltotriose diffusion extracellular to periplasm | maltotriose [extracellular space] <=> maltotriose [periplasm] | several | - | - | -
MALTTRabcpp: Maltotriose transport via ABC system, periplasmatic | ATP [cytosol] + H2O [cytosol] + maltotriose [periplasm] => ADP [cytosol] + H+ [cytosol] + maltotriose [cytosol] + phosphate [cytosol] | several | 3.6.3 | - | -
MALTtex: Maltose diffusion extracellular to periplasm | Maltose [extracellular space] <=> Maltose [periplasm] | several | - | - | -
MALTabcpp: maltose transport via ABC system, periplasmatic | ATP [cytosol] + H2O [cytosol] + Maltose [periplasm] => ADP [cytosol] + H+ [cytosol] + Maltose [cytosol] + phosphate [cytosol] | several | 3.6.3.19 | - | -
MALTptspp: maltose transport via PEP:Pyr PTS, periplasmatic | Maltose [periplasm] + Phosphoenolpyruvate [cytosol] => Maltose 6-phosphate [cytosol] + Pyruvate [cytosol] | several | - | - | -
MAL_Ltex: (S)-malate(2-) diffusion extracellular to periplasm | L-malate [extracellular space] <=> L-malate [periplasm] | several | - | - | -
MALt2_2pp: Malate transport via proton symport (2 H), periplasmatic | 2 H+ [periplasm] + L-malate [periplasm] => 2 H+ [cytosol] + L-malate [cytosol] | several | - | - | -
MALt2rpp: L-malate reversible transport via proton symport, periplasmatic | H+ [periplasm] + L-malate [periplasm] <=> H+ [cytosol] + L-malate [cytosol] | several | - | - | -
MAN6Ptex: D-Mannose 6-phosphate diffusion extracellular to periplasm | D-Mannose 6-phosphate [extracellular space] <=> D-Mannose 6-phosphate [periplasm] | several | - | - | -
MAN6Pt6_2pp: Mannose-6-phosphate transport via phosphate antiport, periplasmatic | D-Mannose 6-phosphate [periplasm] + 2 phosphate [cytosol] => D-Mannose 6-phosphate [cytosol] + 2 phosphate [periplasm] | several | - | - | -
MANTRtex: mannotriose (beta-1,4) diffusion extracellular to periplasm | mannotriose (beta-1,4) [extracellular space] <=> mannotriose (beta-1,4) [periplasm] | several | - | - | -
MANTRabcpp: mannotriose transport via ABC transporter, periplasmatic | ATP [cytosol] + H2O [cytosol] + mannotriose (beta-1,4) [periplasm] => ADP [cytosol] + H+ [cytosol] + mannotriose (beta-1,4) [cytosol] + phosphate [cytosol] | several | - | - | -
MANtex: D-Mannose diffusion extracellular to periplasm | D-Mannose [extracellular space] <=> D-Mannose [periplasm] | several | - | - | -
MANabcpp: mannose transport via ABC transporter, periplasmatic | ATP [cytosol] + H2O [cytosol] + D-Mannose [periplasm] => ADP [cytosol] + H+ [cytosol] + D-Mannose [cytosol] + phosphate [cytosol] | several | - | - | -
MANptspp: D-mannose transport via PEP:Pyr PTS, periplasmatic | D-Mannose [periplasm] + Phosphoenolpyruvate [cytosol] => D-Mannose 6-phosphate [cytosol] + Pyruvate [cytosol] | several | - | - | -
MDZGLCtex: Midazolam-Glucuronide diffusion extracellular to periplasm | Midazolam-Glucuronide [extracellular space] <=> Midazolam-Glucuronide [periplasm] | several | - | - | -
MDZGLCt2pp: Glucuronate transport in via proton symport Midazolam-glucuronide, periplasmatic | H+ [periplasm] + Midazolam-Glucuronide [periplasm] => H+ [cytosol] + Midazolam-Glucuronide [cytosol] | several | - | - | -
MDZ_GLCtex: Midazolam Glucuronide diffusion extracellular to periplasm | Midazolam Glucuronide [extracellular space] <=> Midazolam Glucuronide [periplasm] | several | - | - | -
MDZ_GLCt2pp: Glucuronate transport in via proton symport Midazolam Glucuronide, periplasmatic | H+ [periplasm] + Midazolam Glucuronide [periplasm] => H+ [cytosol] + Midazolam Glucuronide [cytosol] | several | - | - | -
MDZtepp: beta-glucuronidase reaction product export Midazolam, periplasmatic | Midazolam [cytosol] => Midazolam [periplasm] | several | - | - | -
MDZtex: Midazolam diffusion extracellular to periplasm | Midazolam [extracellular space] <=> Midazolam [periplasm] | several | - | - | -
MELIBtex: Melibiose diffusion extracellular to periplasm | Melibiose [extracellular space] <=> Melibiose [periplasm] | several | - | - | -
MELIBt2rpp: Melibiose transport in via symport, reversible, periplasmatic | H+ [periplasm] + Melibiose [periplasm] <=> H+ [cytosol] + Melibiose [cytosol] | several | - | - | -
MEOHtex: methanol diffusion extracellular to periplasm | methanol [extracellular space] <=> methanol [periplasm] | several | - | - | -
METALAtex: L-methionyl-L-alanine diffusion extracellular to periplasm | L-methionyl-L-alanine [extracellular space] <=> L-methionyl-L-alanine [periplasm] | several | - | - | -
METALAabcpp: L-methionyl-L-alanine transport via ABC system, periplasmatic | ATP [cytosol] + H2O [cytosol] + L-methionyl-L-alanine [periplasm] => ADP [cytosol] + H+ [cytosol] + L-methionyl-L-alanine [cytosol] + phosphate [cytosol] | several | - | - | -
METSOX_R_Ltex: L-methionine-R-sulfoxide diffusion extracellular to periplasm | L-methionine-R-sulfoxide [extracellular space] <=> L-methionine-R-sulfoxide [periplasm] | several | - | - | -
METSOX2abcpp: L-methionine R-oxide transport via ABC system, periplasmatic | ATP [cytosol] + H2O [cytosol] + L-methionine-R-sulfoxide [periplasm] => ADP [cytosol] + H+ [cytosol] + L-methionine-R-sulfoxide [cytosol] + phosphate [cytosol] | several | - | - | -
METSOX_S_Ltex: L-Methionine Sulfoxide diffusion extracellular to periplasm | L-Methionine Sulfoxide [extracellular space] <=> L-Methionine Sulfoxide [periplasm] | several | - | - | -
METSOX1abcpp: L-methionine S-oxide transport via ABC system, periplasmatic | ATP [cytosol] + H2O [cytosol] + L-Methionine Sulfoxide [periplasm] => ADP [cytosol] + H+ [cytosol] + L-Methionine Sulfoxide [cytosol] + phosphate [cytosol] | several | - | - | -
MET_Dtex: D-Methionine diffusion extracellular to periplasm | D-Methionine [extracellular space] <=> D-Methionine [periplasm] | several | - | - | -
METDabcpp: D-methionine transport via ABC system, periplasmatic | ATP [cytosol] + H2O [cytosol] + D-Methionine [periplasm] => ADP [cytosol] + H+ [cytosol] + D-Methionine [cytosol] + phosphate [cytosol] | several | - | - | -
MET_Ltex: L-methionine diffusion extracellular to periplasm | L-methionine [extracellular space] <=> L-methionine [periplasm] | several | - | - | -
METabcpp: L-methionine transport via ABC system, periplasmatic | ATP [cytosol] + H2O [cytosol] + L-methionine [periplasm] => ADP [cytosol] + H+ [cytosol] + L-methionine [cytosol] + phosphate [cytosol] | several | - | - | -
MG2tex: magnesium diffusion extracellular to periplasm | magnesium [extracellular space] <=> magnesium [periplasm] | several | - | - | -
MG2abcpp: magnesium transport via ABC system, periplasmatic | ATP [cytosol] + H2O [cytosol] + magnesium [periplasm] => ADP [cytosol] + H+ [cytosol] + magnesium [cytosol] + phosphate [cytosol] | several | - | - | -
MGt5pp: magnesium transport in/out via permease (no H+), periplasmatic | magnesium [cytosol] <=> magnesium [periplasm] | several | - | - | -
MISO_GLCtex: Misonidazole Glucuronide diffusion extracellular to periplasm | Misonidazole Glucuronide [extracellular space] <=> Misonidazole Glucuronide [periplasm] | several | - | - | -
MISO_GLCt2pp: Glucuronate transport in via proton symport Misonidazole Glucuronide, periplasmatic | H+ [periplasm] + Misonidazole Glucuronide [periplasm] => H+ [cytosol] + Misonidazole Glucuronide [cytosol] | several | - | - | -
MISOtepp: beta-glucuronidase reaction product export Misonidazole, periplasmatic | Misonidazole [cytosol] => Misonidazole [periplasm] | several | - | - | -
MISOtex: Misonidazole diffusion extracellular to periplasm | Misonidazole [extracellular space] <=> Misonidazole [periplasm] | several | - | - | -
MK8tpp: Menaquinone Secretion/ Uptake (Menaquinone 8), periplasmatic | Menaquinone 8 [cytosol] <=> Menaquinone 8 [periplasm] | several | - | - | -
MQN8tex: Menaquinone 8 diffusion extracellular to periplasm | Menaquinone 8 [extracellular space] <=> Menaquinone 8 [periplasm] | several | - | - | -